Nucleotide sugar metabolism in Escherichia coli 99 1762
Subsystem of AGORA2 Escherichia coli 99 1762, a genome-scale metabolic model of Escherichia coli 99 1762, version 2.01. It holds 6 reactions and 11 genes.

1. GTP:alpha-D-glucose-1-phosphate guanylyltransferase (AGPGT)
   D-Glucose 1-phosphate + GTP + H+ => GDP-glucose + Diphosphate  (cytosol)
   Genes: BC32_RS18245 or WP_000011613.1

2. CDP-3,6-dideoxy-D-glucose 2-epimerase (DDOGE)
   CDP-3,6-dideoxy-D-glucose <=> CDP-3,6-dideoxy-D-mannose  (cytosol)
   Genes: BC32_RS02655 or WP_000866672.1

3. ADP:glucose-1-phosphate adenylyltransferase (G1PAT)
   ADP + D-Glucose 1-phosphate + H+ <=> ADP alpha-D-glucoside(2-) + phosphate  (cytosol)
   Genes: WP_001090366.1

4. Glucose-1-Phosphate Thymidylyltransferase (G1PTT), EC 2.7.7.24
   dTTP + D-Glucose 1-phosphate + H+ => dTDP-glucose(2-) + Diphosphate  (cytosol)
   Genes: BC32_RS02640 or WP_000676061.1

5. DTDPglucose 4, 6-Dehydratase (TDPGDH), EC 4.2.1.46
   dTDP-glucose(2-) => dTDP-4-dehydro-6-deoxy-alpha-D-glucose(2-) + H2O  (cytosol)
   Genes: BC32_RS02645 or WP_001226597.1

6. ATP:D-ribose-5-phosphate 1-phosphotransferase (R5PPT)
   ATP + alpha-D-Ribose 5-phosphate <=> ADP + H+ + D-Ribose 1,5-bisphosphate  (cytosol)
   Genes: BC32_RS15730 or WP_000068079.1